Lactobacillus taiwanensis strain 609h (Tjmoutinho/Lactobacillus): Reactions with no subsystem (part 2 of 2)
Organism: Lactobacillus taiwanensis
238 reactions and 174 genes.

- ATP + NH3 + Undecaprenyl-diphospho-N-acetylmuramoyl-(N-acetylglucosamine)-L-alanyl-D-glutamyl-L-lysyl-D-alanyl-D-alanine => ADP + Phosphate + H+ + Undecaprenyl-diphospho-N-acetylmuramoyl-(N-acetylglucosamine)-L-alanyl-D-glutaminyl-L-lysyl-D-alanyl-D-alanine in the cytosol. Undecaprenyl-diphospho-N-acetylmuramoyl-(N-acetylglucosamine)- (EC 6.3.1.2), encoded by 508451_._6_._peg_._1447.
- H+ + dATP + GMP <=> GDP + dADP in the cytosol. guanylate kinase (GMP:dATP), encoded by 508451_._6_._peg_._1650.
- NAD + 5beta-Cholestane-3alpha,7alpha,26-triol <=> NADH + H+ + 3alpha,7alpha-Dihydroxy-5beta-cholestan-26-al in the cytosol. rxn03282 (EC 1.1.1.1), encoded by 508451_._6_._peg_._365 or 508451_._6_._peg_._674 or 508451_._6_._peg_._700.
- H2O + Brachiose => 2 D-Glucose in the cytosol. Isomaltose 6-alpha-D-glucanohydrolase (EC 3.2.1.10), encoded by 508451_._6_._peg_._1027.
- => RNA transcription in the cytosol. RNA transcription, encoded by 508451_._6_._peg_._1106 and 508451_._6_._peg_._1107 and 508451_._6_._peg_._1199 and 508451_._6_._peg_._1595 and 508451_._6_._peg_._1626 and 508451_._6_._peg_._187 and 508451_._6_._peg_._1871 and 508451_._6_._peg_._188 and 508451_._6_._peg_._1997.
- CTP + 1,2-didodecanoyl-sn-glycerol 3-phosphate <=> PPi + H+ + CDP-1,2-didodecanoylglycerol in the cytosol. CDP-diacylglycerol synthetase (n-C12:0) (EC 2.7.7.41), encoded by 508451_._6_._peg_._1600.
- alpha-D-Hexose 1-phosphate <=> alpha-D-Hexose 6-phosphate in the cytosol. alpha-D-Hexose 1-phosphate 1,6-phosphomutase (EC 5.4.2.2), encoded by 508451_._6_._peg_._1030.
- NAD + Formaldehyde + Mycothiol <=> NADH + H+ + S-Formylmycothiol in the cytosol. formaldehyde:NAD+ oxidoreductase (mycothiol-formylating) (EC 1.2.1.-, 1.2.1.66), encoded by 508451_._6_._peg_._1049.
- H2O + Ala-Leu => L-Alanine + L-Leucine in the cytosol. aminopeptidase (EC 3.4.13.18), encoded by 508451_._6_._peg_._1701 or 508451_._6_._peg_._1661.
- 24 CDPglycerol + Diglucosyl-1,2 diisotetradecanoylglycerol <=> 24 CMP + 24 H+ + Isotetradecanoyllipoteichoic acid (n=24), linked, unsubstituted in the cytosol. isotetradecanoyl-lipoteichoic acid synthesis (n=24), linked, unsubstituted (EC 2.7.8.12), encoded by 508451_._6_._peg_._739.
- 24 ATP + 24 D-Alanine + Isotetradecanoyllipoteichoic acid (n=24), linked, unsubstituted => 24 PPi + 24 AMP + 48 H+ + Isotetradecanoyllipoteichoic acid (n=24), linked, D-alanine substituted in the cytosol. isotetradecanoyl-lipoteichoic acid synthesis (n=24), unlinked, D-alanine substituted, encoded by 508451_._6_._peg_._1784.
- 24 UDP-glucose + Isotetradecanoyllipoteichoic acid (n=24), linked, unsubstituted <=> 24 UDP + Isotetradecanoyllipoteichoic acid (n=24), linked, glucose substituted in the cytosol. isotetradecanoyl-lipoteichoic acid synthesis (n=24), linked, glucose substituted (EC 2.4.1.52), encoded by 508451_._6_._peg_._731.
- NAD + Secondary alcohol <=> NADH + H+ + Ketone in the cytosol. Secondary_alcohol:NAD+ oxidoreductase (EC 1.1.1.1), encoded by 508451_._6_._peg_._365 or 508451_._6_._peg_._674 or 508451_._6_._peg_._700.
- => Protein biosynthesis in the cytosol. Protein biosynthesis, encoded by (508451_._6_._peg_._1454 or 508451_._6_._peg_._2347) and 508451_._6_._peg_._10 and 508451_._6_._peg_._1014 and 508451_._6_._peg_._1018 and 508451_._6_._peg_._1086 and 508451_._6_._peg_._1098 and 508451_._6_._peg_._1104 and 508451_._6_._peg_._1192 and 508451_._6_._peg_._1193 and 508451_._6_._peg_._1198 and 508451_._6_._peg_._1200 and 508451_._6_._peg_._1201 and 508451_._6_._peg_._1202 and 508451_._6_._peg_._1206 and 508451_._6_._peg_._1207 and 508451_._6_._peg_._1208 and 508451_._6_._peg_._1209 and 508451_._6_._peg_._1210 and 508451_._6_._peg_._1211 and 508451_._6_._peg_._1212 and 508451_._6_._peg_._1213 and 508451_._6_._peg_._1214 and 508451_._6_._peg_._1215 and 508451_._6_._peg_._1216 and 508451_._6_._peg_._1217 and 508451_._6_._peg_._1218 and 508451_._6_._peg_._1219 and 508451_._6_._peg_._1220 and 508451_._6_._peg_._1221 and 508451_._6_._peg_._1222 and 508451_._6_._peg_._1223 and 508451_._6_._peg_._1224 and 508451_._6_._peg_._1225 and 508451_._6_._peg_._1226 and 508451_._6_._peg_._1228 and 508451_._6_._peg_._1229 and 508451_._6_._peg_._1459 and 508451_._6_._peg_._1460 and 508451_._6_._peg_._1474 and 508451_._6_._peg_._1475 and 508451_._6_._peg_._1479 and 508451_._6_._peg_._1605 and 508451_._6_._peg_._1617 and 508451_._6_._peg_._1620 and 508451_._6_._peg_._1640 and 508451_._6_._peg_._1647 and 508451_._6_._peg_._1662 and 508451_._6_._peg_._1663 and 508451_._6_._peg_._1872 and 508451_._6_._peg_._1879 and 508451_._6_._peg_._1881 and 508451_._6_._peg_._1884 and 508451_._6_._peg_._1999 and 508451_._6_._peg_._2000 and 508451_._6_._peg_._2006 and 508451_._6_._peg_._2072 and 508451_._6_._peg_._2073 and 508451_._6_._peg_._2117 and 508451_._6_._peg_._2140 and 508451_._6_._peg_._2148 and 508451_._6_._peg_._2279 and 508451_._6_._peg_._2339 and 508451_._6_._peg_._2343 and 508451_._6_._peg_._2358 and 508451_._6_._peg_._2359 and 508451_._6_._peg_._4 and 508451_._6_._peg_._748 and 508451_._6_._peg_._749 and 508451_._6_._peg_._750 and 508451_._6_._peg_._785 and 508451_._6_._peg_._830 and 508451_._6_._peg_._904 and 508451_._6_._peg_._919 and 508451_._6_._peg_._920 and 508451_._6_._peg_._986.
- CTP + 1,2-dihexadec-9-enoyl-sn-glycerol 3-phosphate <=> PPi + H+ + CDP-1,2-dihexadec-9-enoylglycerol in the cytosol. CDP-diacylglycerol synthetase (n-C16:1) (EC 2.7.7.41), encoded by 508451_._6_._peg_._1600.
- CTP + 1,2-dianteisopentadecanoyl-sn-glycerol 3-phosphate <=> PPi + H+ + CDP-1,2-dianteisopentadecanoylglycerol in the cytosol. anteisopentadecanoyl-phosphatidate cytidylyltransferase (EC 2.7.7.41), encoded by 508451_._6_._peg_._1600.
- 5 H2O + Dextrin => 6 D-Glucose in the cytosol. Maltodextrin glucosidase (dextrin), encoded by 508451_._6_._peg_._1027.
- UDP-glucosamine <=> UDP-galactosamine in the cytosol. UDPglucosamine 4-epimerase (EC 5.1.3.16), encoded by 508451_._6_._peg_._1390 or 508451_._6_._peg_._710.
- H2O + Arbutin-6P <=> D-glucose-6-phosphate + Quinol in the cytosol. Arbutin 6-phosphate glucohydrolase (EC 3.2.1.86), encoded by 508451_._6_._peg_._1004 or 508451_._6_._peg_._1010 or 508451_._6_._peg_._1261 or 508451_._6_._peg_._999.
- H2O + Salicin-6P => D-glucose-6-phosphate + Saligenin in the cytosol. 6-phospho-beta-glucosidase, encoded by 508451_._6_._peg_._1004 or 508451_._6_._peg_._1010 or 508451_._6_._peg_._1261 or 508451_._6_._peg_._999.
- H2O + 5-Hydroxyisourate => CO2 + H+ + (R)-Allantoin in the cytosol. rxn04132, no gene assigned.
- L-Lactate + Menaquinone 8 => Pyruvate + Menaquinol 8 in the cytosol. L-Lactate dehydrogenase (menaquinone) (EC 1.1.2.3), encoded by 508451_._6_._peg_._1092 or 508451_._6_._peg_._1829 or 508451_._6_._peg_._2085 or 508451_._6_._peg_._725.
- 24 CDPglycerol + Diglucosyl-1,2 dianteisopentadecanoylglycerol <=> 24 CMP + 24 H+ + Anteisopentadecanoyllipoteichoic acid (n=24), linked, unsubstituted in the cytosol. anteisopentadecanoyl-lipoteichoic acid synthesis (n=24), linked, unsubstituted (EC 2.7.8.12), encoded by 508451_._6_._peg_._739.
- 24 UDP-glucose + Anteisopentadecanoyllipoteichoic acid (n=24), linked, unsubstituted <=> 24 UDP + Anteisopentadecanoyllipoteichoic acid (n=24), linked, glucose substituted in the cytosol. anteisopentadecanoyl-lipoteichoic acid synthesis (n=24), linked, glucose substituted (EC 2.4.1.52), encoded by 508451_._6_._peg_._731.
- 24 ATP + 24 D-Alanine + Anteisopentadecanoyllipoteichoic acid (n=24), linked, unsubstituted => 24 PPi + 24 AMP + 47 H+ + Anteisopentadecanoyllipoteichoic acid (n=24), linked, D-alanine substituted in the cytosol. anteisopentadecanoyl-lipoteichoic acid synthesis (n=24), unlinked, D-alanine substituted, encoded by 508451_._6_._peg_._1784.
- ATP + Protein histidine <=> ADP + H+ + Protein N-pros-phosphohistidine in the cytosol. ATP:protein-L-histidine N(pi)-phosphotransferase (EC 2.7.13.1), encoded by 508451_._6_._peg_._1309 or 508451_._6_._peg_._2269.
- CTP + 1,2-dioctadec-11-enoyl-sn-glycerol 3-phosphate <=> PPi + H+ + CDP-1,2-dioctadec-11-enoylglycerol in the cytosol. CDP-diacylglycerol synthetase (n-C18:1) (EC 2.7.7.41), encoded by 508451_._6_._peg_._1600.
- CMP-N-acetylneuraminate + GM2 <=> CMP + H+ + GD2 in the cytosol. rxn06750 (EC 2.4.99.8), encoded by 508451_._6_._peg_._1654.
- CTP + 1,2-dihexadecanoyl-sn-glycerol 3-phosphate <=> PPi + H+ + CDP-1,2-dihexadecanoylglycerol in the cytosol. CDP-diacylglycerol synthetase (n-C16:0) (EC 2.7.7.41), encoded by 508451_._6_._peg_._1600.
- Isopentenyldiphosphate + pendp => PPi + H+ + all-trans-Hexaprenyl diphosphate in the cytosol. PPTT (EC 2.5.1.-, 2.5.1.33), encoded by 508451_._6_._peg_._2348.
- Isopentenyldiphosphate + all-trans-Hexaprenyl diphosphate => PPi + H+ + all-trans-Heptaprenyl diphosphate in the cytosol. trans-hexaprenyltranstransferase (EC 2.5.1.-, 2.5.1.30), encoded by 508451_._6_._peg_._2348.
- Isopentenyldiphosphate + all-trans-Heptaprenyl diphosphate => PPi + H+ + Farnesylfarnesylgeraniol in the cytosol. rxn12008 (EC 2.5.1.-), no gene assigned.
- Protein serine <=> [Protein]-D-serine in the cytosol. [Protein]-L-serine epimerase (EC 5.1.1.16), encoded by 508451_._6_._peg_._2271.
- ADP + ribose-5-phosphate <=> Phosphate + ADPribose in the cytosol. ADP:D-ribose-5-phosphate adenylyltransferase (EC 2.7.7.35), encoded by 508451_._6_._peg_._729.
- 24 CDPglycerol + Diglucosyl-1,2 diisopentadecanoylglycerol <=> 24 CMP + 24 H+ + Isopentadecanoyllipoteichoic acid (n=24), linked, unsubstituted in the cytosol. isopentadecanoyl-lipoteichoic acid synthesis (n=24), linked, unsubstituted (EC 2.7.8.12), encoded by 508451_._6_._peg_._739.
- 24 UDP-glucose + Isopentadecanoyllipoteichoic acid (n=24), linked, unsubstituted <=> 24 UDP + Isopentadecanoyllipoteichoic acid (n=24), linked, glucose substituted in the cytosol. isopentadecanoyl-lipoteichoic acid synthesis (n=24), linked, glucose substituted (EC 2.4.1.52), encoded by 508451_._6_._peg_._731.
- 24 ATP + 24 D-Alanine + Isopentadecanoyllipoteichoic acid (n=24), linked, unsubstituted => 24 PPi + 24 AMP + 48 H+ + Isopentadecanoyllipoteichoic acid (n=24), linked, D-alanine substituted in the cytosol. isopentadecanoyl-lipoteichoic acid synthesis (n=24), unlinked, D-alanine substituted, encoded by 508451_._6_._peg_._1784.
- CMP-N-acetylneuraminate + alpha-N-Acetylneuraminyl-2,3-beta-D-galactosyl-R <=> CMP + H+ + alpha-N-Acetylneuraminyl-2,8-alpha-N-acetylneuraminyl-2,3-beta-D- galactosyl-R in the cytosol. CMP-N-acetylneuraminate:alpha-N-acetylneuraminyl-2,3-beta-D-galactoside alpha-2,8-N-acetylneuraminyltransferase (EC 2.4.99.8), encoded by 508451_._6_._peg_._1654.
- 3-Lysolecithin <=> 2-Lysolecithin in the cytosol. Lysolecithin 2,3-acylmutase (EC 5.4.1.1), encoded by 508451_._6_._peg_._1348.
- CTP + 1,2-diisopentadecanoyl-sn-glycerol 3-phosphate <=> PPi + H+ + CDP-1,2-diisopentadecanoylglycerol in the cytosol. isopentadecanoyl-phosphatidate cytidylyltransferase (EC 2.7.7.41), encoded by 508451_._6_._peg_._1600.
- NAD + Dihydrolipoamide <=> NADH + H+ + Lipoamide in the cytosol. Dihydrolipoamide:NAD+ oxidoreductase (EC 1.8.1.4), encoded by 508451_._6_._peg_._711.
- H2O + cellobiose 6-phoshate => D-Glucose + D-glucose-6-phosphate in the cytosol. 6-phospho-beta-D-glucosyl-(1->4)-D-glucose 6-phosphoglucohydrolase (EC 3.2.1.86), encoded by (508451_._6_._peg_._1004 or 508451_._6_._peg_._1010 or 508451_._6_._peg_._1261 or 508451_._6_._peg_._999) or (508451_._6_._peg_._1004 or 508451_._6_._peg_._1010 or 508451_._6_._peg_._1261 or 508451_._6_._peg_._999).
- 24 CDPglycerol + Diglucosyl-1,2 dimyristoylglycerol <=> 24 CMP + 24 H+ + Myristoyllipoteichoic acid (n=24), linked, unsubstituted in the cytosol. myristoyl-lipoteichoic acid synthesis (n=24), linked, unsubstituted (EC 2.7.8.12), encoded by 508451_._6_._peg_._739.
- 24 ATP + 24 D-Alanine + Myristoyllipoteichoic acid (n=24), linked, unsubstituted => 24 PPi + 24 AMP + 50 H+ + Myristoyllipoteichoic acid (n=24), linked, D-alanine substituted in the cytosol. myristoyl-lipoteichoic acid synthesis (n=24), unlinked, D-alanine substituted, encoded by 508451_._6_._peg_._1784.
- 24 UDP-glucose + Myristoyllipoteichoic acid (n=24), linked, unsubstituted <=> 24 UDP + Myristoyllipoteichoic acid (n=24), linked, glucose substituted in the cytosol. myristoyl-lipoteichoic acid synthesis (n=24), linked, glucose substituted (EC 2.4.1.52), encoded by 508451_._6_._peg_._731.
- ATP + NH3 + Undecaprenyl-diphospho-N-acetylmuramoyl--N-acetylglucosamine-L-ala-D-glu-meso-2-6-diaminopimeloyl-D-ala-D-ala => ADP + Phosphate + H+ + Undecaprenyl-diphospho-N-acetylmuramoyl-(N-acetylglucosamine)-L-alanyl-D-glutaminyl-meso-2,6-diaminopimeloyl-D-alanyl-D-alanine in the cytosol. Undecaprenyl-diphospho-N-acetylmuramoyl-(N-acetylglucosamine)- (EC 6.3.1.2), encoded by 508451_._6_._peg_._1447.
- 45 CDPglycerol + N-Acetyl-beta-D-mannosaminyl-1,4-N-acetyl-D- glucosaminyldiphosphoundecaprenol <=> 45 CMP + 45 H+ + Prenol-45n teichoic acid in the cytosol. CDP-glycerol:poly(glycerophosphate) glycerophosphotransferase (EC 2.7.8.12), encoded by 508451_._6_._peg_._739 and 508451_._6_._peg_._739.
- 45 UDP-glucose + Prenol-45n teichoic acid <=> 45 UDP + Prenol-45n teichoic acid-glucose substituted in the cytosol. Poly(glycerol-phosphate) alpha-glucosyltransferase (EC 2.4.1.52), encoded by 508451_._6_._peg_._731.
- 45 ATP + 45 D-Alanine + Prenol-45n teichoic acid => 45 PPi + 45 AMP + 90 H+ + Prenol-45n teichoic acid-alanine substituted in the cytosol. D-alanine-poly(phosphoribitol) ligase (EC 6.1.1.13), encoded by 508451_._6_._peg_._1784 and 508451_._6_._peg_._1786 and 508451_._6_._peg_._1787.
- AMP + Triphosphate <=> ADP + PPi in the cytosol. adenylate kinase (Inorganic triphosphate), encoded by 508451_._6_._peg_._1204.
- H2O + 5-Hydroxyisourate => CO2 + H+ + Allantoin in the cytosol. rxn04133, no gene assigned.
- 24 CDPglycerol + Diglucosyl-1,2 dipalmitoylglycerol <=> 24 CMP + 24 H+ + Palmitoyllipoteichoic acid (n=24), linked, unsubstituted in the cytosol. palmitoyl-lipoteichoic acid synthesis (n=24), linked, unsubstituted (EC 2.7.8.12), encoded by 508451_._6_._peg_._739.
- 24 UDP-glucose + Palmitoyllipoteichoic acid (n=24), linked, unsubstituted <=> 24 UDP + Palmitoyllipoteichoic acid (n=24), linked, glucose substituted in the cytosol. palmitoyl-lipoteichoic acid synthesis (n=24), linked, glucose substituted (EC 2.4.1.52), encoded by 508451_._6_._peg_._731.
- 24 ATP + 24 D-Alanine + Palmitoyllipoteichoic acid (n=24), linked, unsubstituted => 24 PPi + 24 AMP + 48 H+ + Palmitoyllipoteichoic acid (n=24), linked, D-alanine substituted in the cytosol. palmitoyl-lipoteichoic acid synthesis (n=24), unlinked, D-alanine substituted, encoded by 508451_._6_._peg_._1784.
- H2O2 + trdrd => 2 H2O + trdox in the cytosol. hydrogen peroxide reductase (thioredoxin) (EC 1.11.1.-), encoded by Thioredoxin.
- CMP-N-acetylneuraminate + GM1 <=> CMP + H+ + GD1b in the cytosol. rxn06759 (EC 2.4.99.8), encoded by 508451_._6_._peg_._1654.
- CTP + 1,2-ditetradecanoyl-sn-glycerol 3-phosphate <=> PPi + H+ + CDP-1,2-ditetradecanoylglycerol in the cytosol. CDP-diacylglycerol synthetase (n-C14:0) (EC 2.7.7.41), encoded by 508451_._6_._peg_._1600.
- O2 + 2-Octaprenyl-6-methoxyphenol => H2O + 2-Octaprenyl-6-methoxy-1,4-benzoquinone in the cytosol. 2-octaprenyl-6-methoxyphenol hydroxylase, no gene assigned.
- O2 + 2 2-Octaprenylphenol => 2 2-Octaprenyl-6-hydroxyphenol in the cytosol. 2-octaprenylphenol hydroxylase, no gene assigned.
- H+ + ocdca + Glycerophosphoglycerol => H2O + 1-Acyl-sn-glycero-3-phosphoglycerol octadecanoyl in the cytosol. Lysophospholipase L1 (2-acylglycerophosphoglycerol, n-C18:0) (periplasm) (EC 3.1.1.5), no gene assigned.
- H+ + ocdca + 1-Acyl-sn-glycero-3-phosphoglycerol octadecanoyl => H2O + Phosphatidylglycerol dioctadecanoyl in the cytosol. Phospholipase A2 (phosphatidylglycerol, n-C18:0) (periplasm) (EC 3.1.1.4), no gene assigned.
- 2 Phosphatidylglycerol dioctadecanoyl => Glycerol + Stearoylcardiolipin (B. subtilis) in the cytosol. stearoyl-cardiolipin synthase, no gene assigned.
- H2O + 30 UDP-glucose + 30 UDP-N-acetyl-D-galactosamine => 30 UDP + 30 H+ + 30 UMP + tcam in the cytosol. TECA4S, no gene assigned.
- H+ + Glycerophosphoethanolamine + ocdca => H2O + 2-Acyl-sn-glycero-3-phosphoethanolamine (n-C18:0) in the cytosol. Lysophospholipase L2 (2-acylglycerophosphoethanolamine, n-C18:0) (EC 3.1.1.5), no gene assigned.
- H+ + ocdca + 2-Acyl-sn-glycero-3-phosphoethanolamine (n-C18:0) => H2O + phosphatidylethanolamine dioctadecanoyl in the cytosol. Phospholipase A1 (phosphatidylethanolamine, n-C18:0) (periplasm) (EC 3.1.1.32), no gene assigned.
- S-Adenosyl-L-methionine + Phospholipid olefinic fatty acid <=> S-Adenosyl-homocysteine + H+ + Phospholipid methylene fatty acid in the cytosol. S-Adenosyl-L-methionine:unsaturated-phospholipid methyltransferase (methenylating) (EC 2.1.1.16), encoded by 508451_._6_._peg_._200.
- S-Adenosyl-homocysteine + H+ + Menaquinone 7 => S-Adenosyl-L-methionine + 2dmmq7 in the cytosol. S-adenosylmethione:2-demthylmenaquinone methyltransferase (menaquinone 7), no gene assigned.
- NADH + CO2 + PPi + H+ + 2dmmq7 => NAD + 1-4-Dihydroxy-2-naphthoate + all-trans-Heptaprenyl diphosphate in the cytosol. 1,4-dihydroxy-2-naphthoate octaprenyltransferase, no gene assigned.
- NADPH + H+ + 11-methyl-trans-dodec-2-enoyl-ACP => NADP + 11-methyl-dodecanoyl-ACP in the cytosol. 11-methyl-trans-dodec-2-enoyl-ACP:NADP+ oxidoreductase (A-specific) (EC 1.3.1.0), no gene assigned.
- Malonyl-acyl-carrierprotein- + 11-methyl-dodecanoyl-ACP => CO2 + ACP + 13-methyl-3-oxo-tetra-decanoyl-ACP in the cytosol. 11-methyl-dodecanoyl-ACP:malonyl-[acyl-carrier-protein] C-acyltransferase (decarboxylating) (EC 2.3.1.0), no gene assigned.
- 8 H2O + 16 NADP + 7 CO2 + 7 ACP + Octadecanoyl-ACP => 16 NADPH + 15 H+ + Acetoacetyl-ACP + 7 Malonyl-acyl-carrierprotein- in the cytosol. Fatty acid biosynthesis (n-C18:0), no gene assigned.
- Malonyl-acyl-carrierprotein- + 5-methyl-hexanoyl-ACP => CO2 + ACP + 7-methyl-3-oxo-octanoyl-ACP in the cytosol. 5-methyl-hexanoyl-ACP:malonyl-[acyl-carrier-protein] C-acyltransferase (decarboxylating) (EC 2.3.1.0), no gene assigned.
- Isovaleryl-CoA + ACP => CoA + H+ + isovaleryl-ACP in the cytosol. 3-methylbutanoyl-CoA:[acyl-carrier-protein] transferase (EC 2.3.1.0), no gene assigned.
- Malonyl-acyl-carrierprotein- + isovaleryl-ACP => CO2 + ACP + 5-methyl-3-oxo-hexanoyl-ACP in the cytosol. 3-methylbutanoyl-ACP:malonyl-[acyl-carrier-protein] C-acyltransferase (decarboxylating) (EC 2.3.1.0), no gene assigned.
- 2-Methylbutyryl-CoA + ACP => CoA + H+ + 2-methylbutyryl-ACP in the cytosol. 2-methylbutanoyl-CoA:[acyl-carrier-protein] transferase (EC 2.3.1.0), no gene assigned.
- Malonyl-acyl-carrierprotein- + 2-methylbutyryl-ACP => CO2 + ACP + 4-methyl-3-oxo-hexanoyl-ACP in the cytosol. 4-methyl-3-oxo-hexanoyl-ACP:malonyl-[acyl-carrier-protein] C-acyltransferase (decarboxylating) (EC 2.3.1.0), no gene assigned.
- NADPH + H+ + 4-methyl-3-oxo-hexanoyl-ACP => NADP + 4-methyl-3-hydroxy-hexanoyl-ACP in the cytosol. 4-methyl-3-oxo-hexanoyl-ACP:NADP+ oxidoreductase (EC 1.1.1.0), no gene assigned.
- 4-methyl-3-hydroxy-hexanoyl-ACP => H2O + 4-methyl-trans-hex-2-enoyl-ACP in the cytosol. 4-methyl-3-hydroxy-hexanoyl-ACP hydro-lyase (EC 4.2.1.0), no gene assigned.
- NADPH + H+ + 4-methyl-trans-hex-2-enoyl-ACP => NADP + 4-methyl-hexanoyl-ACP in the cytosol. 4-methyl-trans-hex-2-enoyl-ACP:NADP+ oxidoreductase (A-specific) (EC 1.3.1.0), no gene assigned.
- Malonyl-acyl-carrierprotein- + 4-methyl-hexanoyl-ACP => CO2 + ACP + 6-methyl-3-oxo-octanoyl-ACP in the cytosol. 4-methyl-hexanoyl-ACP:malonyl-[acyl-carrier-protein] C-acyltransferase (decarboxylating) (EC 2.3.1.0), no gene assigned.
- NADPH + H+ + 6-methyl-3-oxo-octanoyl-ACP => NADP + 6-methyl-3-hydroxy-octanoyl-ACP in the cytosol. 6-methyl-3-oxo-octanoyl-ACP:NADP+ oxidoreductase (EC 1.1.1.0), no gene assigned.
- 6-methyl-3-hydroxy-octanoyl-ACP => H2O + 6-methyl-trans-oct-2-enoyl-ACP in the cytosol. 6-methyl-3-hydroxy-octanoyl-ACP hydro-lyase (EC 4.2.1.0), no gene assigned.
- NADPH + H+ + 6-methyl-trans-oct-2-enoyl-ACP => NADP + 6-methyl-octanoyl-ACP in the cytosol. 6-methyl-trans-oct-2-enoyl-ACP:NADP+ oxidoreductase (A-specific) (EC 1.3.1.0), no gene assigned.
- Malonyl-acyl-carrierprotein- + 6-methyl-octanoyl-ACP => CO2 + ACP + 8-methyl-3-oxo-decanoyl-ACP in the cytosol. 6-methyl-octanoyl-ACP:malonyl-[acyl-carrier-protein] C-acyltransferase (decarboxylating) (EC 2.3.1.0), no gene assigned.
- NADPH + H+ + 8-methyl-3-oxo-decanoyl-ACP => NADP + 8-methyl-3-hydroxy-decanoyl-ACP in the cytosol. 8-methyl-3-oxo-decanoyl-ACP:NADP+ oxidoreductase (EC 1.1.1.0), no gene assigned.
- 8-methyl-3-hydroxy-decanoyl-ACP => H2O + 8-methyl-trans-dec-2-enoyl-ACP in the cytosol. 8-methyl-3-hydroxy-decanoyl-ACP hydro-lyase (EC 4.2.1.0), no gene assigned.
- NADPH + H+ + 8-methyl-trans-dec-2-enoyl-ACP => NADP + 8-methyl-decanoyl-ACP in the cytosol. 8-methyl-trans-dec-2-enoyl-ACP:NADP+ oxidoreductase (A-specific) (EC 1.3.1.0), no gene assigned.
- Malonyl-acyl-carrierprotein- + 8-methyl-decanoyl-ACP => CO2 + ACP + 10-methyl-3-oxo-dodecanoyl-ACP in the cytosol. 8-methyl-decanoyl-ACP:malonyl-[acyl-carrier-protein] C-acyltransferase (decarboxylating) (EC 2.3.1.0), no gene assigned.
- NADPH + H+ + 10-methyl-3-oxo-dodecanoyl-ACP => NADP + 10-methyl-3-hydroxy-dodecanoyl-ACP in the cytosol. 10-methyl-3-oxo-dodecanoyl-ACP:NADP+ oxidoreductase (EC 1.1.1.0), no gene assigned.
- 10-methyl-3-hydroxy-dodecanoyl-ACP => H2O + 10-methyl-trans-dodec-2-enoyl-ACP in the cytosol. 10-methyl-3-hydroxy-dodecanoyl-ACP hydro-lyase (EC 4.2.1.0), no gene assigned.
- NADPH + H+ + 10-methyl-trans-dodec-2-enoyl-ACP => NADP + 10-methyl-dodecanoyl-ACP in the cytosol. 10-methyl-trans-dodec-2-enoyl-ACP:NADP+ oxidoreductase (A-specific) (EC 1.3.1.0), no gene assigned.
- Malonyl-acyl-carrierprotein- + 10-methyl-dodecanoyl-ACP => CO2 + ACP + 12-methyl-3-oxo-tetra-decanoyl-ACP in the cytosol. 10-methyl-dodecanoyl-ACP:malonyl-[acyl-carrier-protein] C-acyltransferase (decarboxylating) (EC 2.3.1.0), no gene assigned.
- NADPH + H+ + 12-methyl-3-oxo-tetra-decanoyl-ACP => NADP + 12-methyl-3-hydroxy-tetra-decanoyl-ACP in the cytosol. 12-methyl-3-oxo-tetra-decanoyl-ACP:NADP+ oxidoreductase (EC 1.1.1.0), no gene assigned.
- 12-methyl-3-hydroxy-tetra-decanoyl-ACP => H2O + 12-methyl-trans-tetra-dec-2-enoyl-ACP in the cytosol. 12-methyl-3-hydroxy-tetra-decanoyl-ACP hydro-lyase (EC 4.2.1.0), no gene assigned.
- NADPH + H+ + 12-methyl-trans-tetra-dec-2-enoyl-ACP => NADP + 12-methyl-tetra-decanoyl-ACP in the cytosol. 12-methyl-trans-tetra-dec-2-enoyl-ACP:NADP+ oxidoreductase (A-specific) (EC 1.3.1.0), no gene assigned.
- Malonyl-acyl-carrierprotein- + 12-methyl-tetra-decanoyl-ACP => CO2 + ACP + 14-methyl-3-oxo-hexa-decanoyl-ACP in the cytosol. 12-methyl-tetra-decanoyl-ACP:malonyl-[acyl-carrier-protein] C-acyltransferase (decarboxylating) (EC 2.3.1.0), no gene assigned.
- NADPH + H+ + 14-methyl-3-oxo-hexa-decanoyl-ACP => NADP + 14-methyl-3-hydroxy-hexa-decanoyl-ACP in the cytosol. 14-methyl-3-oxo-hexa-decanoyl-ACP:NADP+ oxidoreductase (EC 1.1.1.0), no gene assigned.
- 14-methyl-3-hydroxy-hexa-decanoyl-ACP => H2O + 14-methyl-trans-hexa-dec-2-enoyl-ACP in the cytosol. 14-methyl-3-hydroxy-hexa-decanoyl-ACP hydro-lyase (EC 4.2.1.0), no gene assigned.
- NADPH + H+ + 14-methyl-trans-hexa-dec-2-enoyl-ACP => NADP + 14-methyl-hexa-decanoyl-ACP in the cytosol. 14-methyl-trans-hexa-dec-2-enoyl-ACP:NADP+ oxidoreductase (A-specific) (EC 1.3.1.0), no gene assigned.
- CoA + 2 H+ + 14-methyl-hexa-decanoyl-ACP => fa12coa + ACP in the cytosol. 14-methyl-hexa-decanoyl-ACP:[acyl-carrier-protein] transferase (EC 2.3.1.0), no gene assigned.
- NADPH + H+ + 5-methyl-3-oxo-hexanoyl-ACP => NADP + 5-methyl-3-hydroxy-hexanoyl-ACP in the cytosol. 5-methyl-3-oxo-hexanoyl-ACP:NADP+ oxidoreductase (EC 1.1.1.0), no gene assigned.
- 5-methyl-3-hydroxy-hexanoyl-ACP => H2O + 5-methyl-trans-hex-2-enoyl-ACP in the cytosol. 5-methyl-3-hydroxy-hexanoyl-ACP hydro-lyase (EC 4.2.1.0), no gene assigned.
- NADPH + H+ + 5-methyl-trans-hex-2-enoyl-ACP => NADP + 5-methyl-hexanoyl-ACP in the cytosol. 5-methyl-trans-hex-2-enoyl-ACP:NADP+ oxidoreductase (A-specific) (EC 1.3.1.0), no gene assigned.
- NADPH + H+ + 7-methyl-3-oxo-octanoyl-ACP => NADP + 7-methyl-3-hydroxy-octanoyl-ACP in the cytosol. 7-methyl-3-oxo-octanoyl-ACP:NADP+ oxidoreductase (EC 1.1.1.0), no gene assigned.
- 7-methyl-3-hydroxy-octanoyl-ACP => H2O + 7-methyl-trans-oct-2-enoyl-ACP in the cytosol. 7-methyl-3-hydroxy-octanoyl-ACP hydro-lyase (EC 4.2.1.0), no gene assigned.
- NADPH + H+ + 7-methyl-trans-oct-2-enoyl-ACP => NADP + 7-methyl-octanoyl-ACP in the cytosol. 7-methyl-trans-oct-2-enoyl-ACP:NADP+ oxidoreductase (A-specific) (EC 1.3.1.0), no gene assigned.
- Malonyl-acyl-carrierprotein- + 7-methyl-octanoyl-ACP => CO2 + ACP + 9-methyl-3-oxo-decanoyl-ACP in the cytosol. 7-methyl-octanoyl-ACP:malonyl-[acyl-carrier-protein] C-acyltransferase (decarboxylating) (EC 2.3.1.0), no gene assigned.
- NADPH + H+ + 9-methyl-3-oxo-decanoyl-ACP => NADP + 9-methyl-3-hydroxy-decanoyl-ACP in the cytosol. 9-methyl-3-oxo-decanoyl-ACP:NADP+ oxidoreductase (EC 1.1.1.0), no gene assigned.
- 9-methyl-3-hydroxy-decanoyl-ACP => H2O + 9-methyl-trans-dec-2-enoyl-ACP in the cytosol. 9-methyl-3-hydroxy-decanoyl-ACP hydro-lyase (EC 4.2.1.0), no gene assigned.
- NADPH + H+ + 9-methyl-trans-dec-2-enoyl-ACP => NADP + 9-methyl-decanoyl-ACP in the cytosol. 9-methyl-trans-dec-2-enoyl-ACP:NADP+ oxidoreductase (A-specific) (EC 1.3.1.0), no gene assigned.
- Malonyl-acyl-carrierprotein- + 9-methyl-decanoyl-ACP => CO2 + ACP + 11-methyl-3-oxo-dodecanoyl-ACP in the cytosol. 9-methyl-decanoyl-ACP:malonyl-[acyl-carrier-protein] C-acyltransferase (decarboxylating) (EC 2.3.1.0), no gene assigned.
- NADPH + H+ + 11-methyl-3-oxo-dodecanoyl-ACP => NADP + 11-methyl-3-hydroxy-dodecanoyl-ACP in the cytosol. 11-methyl-3-oxo-dodecanoyl-ACP:NADP+ oxidoreductase (EC 1.1.1.0), no gene assigned.
- 11-methyl-3-hydroxy-dodecanoyl-ACP => H2O + 11-methyl-trans-dodec-2-enoyl-ACP in the cytosol. 11-methyl-3-hydroxy-dodecanoyl-ACP hydro-lyase (EC 4.2.1.0), no gene assigned.
- Malonyl-acyl-carrierprotein- + 13-methyl-tetra-decanoyl-ACP => CO2 + ACP + 15-methyl-3-oxo-hexa-decanoyl-ACP in the cytosol. 13-methyl-tetra-decanoyl-ACP:malonyl-[acyl-carrier-protein] C-acyltransferase (decarboxylating) (EC 2.3.1.0), no gene assigned.
- NADPH + H+ + 15-methyl-3-oxo-hexa-decanoyl-ACP => NADP + 15-methyl-3-hydroxy-hexa-decanoyl-ACP in the cytosol. 15-methyl-3-oxo-hexa-decanoyl-ACP:NADP+ oxidoreductase (EC 1.1.1.0), no gene assigned.
- 15-methyl-3-hydroxy-hexa-decanoyl-ACP => H2O + 15-methyl-trans-hexa-dec-2-enoyl-ACP in the cytosol. 15-methyl-3-hydroxy-hexa-decanoyl-ACP hydro-lyase (EC 4.2.1.0), no gene assigned.
- NADPH + H+ + 15-methyl-trans-hexa-dec-2-enoyl-ACP => NADP + 15-methyl-hexa-decanoyl-ACP in the cytosol. 15-methyl-trans-hexa-dec-2-enoyl-ACP:NADP+ oxidoreductase (A-specific) (EC 1.3.1.0), no gene assigned.
- CoA + 2 H+ + 15-methyl-hexa-decanoyl-ACP => fa11coa + ACP in the cytosol. 15-methyl-hexa-decanoyl-ACP:[acyl-carrier-protein] transferase (EC 2.3.1.0), no gene assigned.
- NADPH + H+ + 13-methyl-3-oxo-tetra-decanoyl-ACP => NADP + 13-methyl-3-hydroxy-tetra-decanoyl-ACP in the cytosol. 13-methyl-3-oxo-tetra-decanoyl-ACP:NADP+ oxidoreductase (EC 1.1.1.0), no gene assigned.
- 13-methyl-3-hydroxy-tetra-decanoyl-ACP => H2O + 13-methyl-trans-tetra-dec-2-enoyl-ACP in the cytosol. 13-methyl-3-hydroxy-tetra-decanoyl-ACP hydro-lyase (EC 4.2.1.0), no gene assigned.
- NADPH + H+ + 13-methyl-trans-tetra-dec-2-enoyl-ACP => NADP + 13-methyl-tetra-decanoyl-ACP in the cytosol. 13-methyl-trans-tetra-dec-2-enoyl-ACP:NADP+ oxidoreductase (A-specific) (EC 1.3.1.0), no gene assigned.